Dioxin degradation in Planctomyces brasiliensis (strain ATCC 49424 / DSM 5305 / JCM 21570 / NBRC 103401 / IFAM 1448)
Subsystem of Path2Models BMID000000140993, a genome-scale metabolic model of Planctomyces brasiliensis (strain ATCC 49424 / DSM 5305 / JCM 21570 / NBRC 103401 / IFAM 1448). It holds 6 reactions and 6 genes.
The model assigns no subsystems; reactions are grouped by the KEGG pathway of their KEGG reaction, so a group may be only a fragment of its pathway. Arrows are two-way because the pipeline did not curate directions.

1. acetaldehyde:NAD+ oxidoreductase (CoA-acetylating), EC 1.2.1.10
   H(+) + NADH(2-) + acetyl-CoA(4-) <-> CoA + acetaldehyde + NAD(+)  (intracellular)
   Genes: Plabr_4078 or MetaCyc_GH5Q_21_MONOMER or MetaCyc_GH5Q_1692_MONOMER or MetaCyc_GH5Q_4123_MONOMER

2. biphenyl,NADH2:oxygen oxidoreductase (2,3-hydroxylating), EC 1.14.12.18
   H(+) + NADH(2-) + biphenyl + dioxygen <-> (1S,2R)-3-phenylcyclohexa-3,5-diene-1,2-diol + NAD(+)  (intracellular)
   Genes: Plabr_0912

3. biphenyl,NADH:oxygen oxidoreductase (2,3-hydroxylating), EC 1.14.12.18
   H(+) + biphenyl + dioxygen + NADPH <-> (1S,2R)-3-phenylcyclohexa-3,5-diene-1,2-diol + NADP(+)  (intracellular)
   Genes: Plabr_0912

4. R05262, EC 1.14.12.18
   H(+) + dioxygen + NADPH + 4-chlorobiphenyl <-> NADP(+) + (1S,2R)-3-(4-chlorophenyl)cyclohexa-3,5-diene-1,2-diol  (intracellular)
   Genes: Plabr_0912

5. biphenyl,NADH:oxygen oxidoreductase (2,3-hydroxylating), EC 1.14.12.18
   H(+) + NADH(2-) + dioxygen + 4-chlorobiphenyl <-> (1S,2R)-3-(4-chlorophenyl)cyclohexa-3,5-diene-1,2-diol + NAD(+)  (intracellular)
   Genes: Plabr_0912

6. R03966, EC 5.3.2.-, 5.3.2.6
   (3E)-2-oxohex-3-enedioate <-> (3E)-2-oxohex-3-enedioate  (intracellular)
   Genes: Plabr_3853

Genes: Plabr_3853, Plabr_4078, MetaCyc_GH5Q_21_MONOMER, MetaCyc_GH5Q_1692_MONOMER, MetaCyc_GH5Q_4123_MONOMER, Plabr_0912